# Benzoate degradation - Clostridium sp. OS1-26
KEGG pathway cloo00362
Organism: Clostridium sp. OS1-26 (Prokaryotes > Bacteria > Clostridia > Clostridium)
The steps and any description are KEGG's general ones. This genome's genes are matched to them by orthology.
Only part of this genome's gene assignments is listed here.
Class: Metabolism > Xenobiotics biodegradation and metabolism

Reactions:
(S)-3-Hydroxybutanoyl-CoA => Acetoacetyl-CoA. (S)-3-Hydroxybutanoyl-CoA + NADP+ <=> Acetoacetyl-CoA + NADPH + H+ (R01976, EC 1.1.1.157). Catalysed by 3-hydroxybutyryl-CoA dehydrogenase: RCG18_11260.
Acetoacetyl-CoA => Acetyl-CoA. 2 Acetyl-CoA <=> CoA + Acetoacetyl-CoA (R00238, EC 2.3.1.9). Catalysed by acetyl-CoA C-acetyltransferase: RCG18_11265, RCG18_12615.
